# Galactose metabolism - Chromobacterium sp. Rain0013
KEGG pathway chru00052
Organism: Chromobacterium sp. Rain0013 (Prokaryotes > Bacteria > Betaproteobacteria > Chromobacterium)
Projected from a reference pathway through KEGG orthologs, so not all of it need apply to this organism.
Only part of this genome's gene assignments is listed here.
Class: Metabolism > Carbohydrate metabolism

## Reactions
* UDP-alpha-D-galactose <=> UDP-glucose. UDP-glucose <=> UDP-alpha-D-galactose (R00291, EC 5.1.3.2). Catalysed by UDP-glucose 4-epimerase: galE (DXT74_06580).
* D-Glucose 1-phosphate <=> UDP-glucose. UTP + D-Glucose 1-phosphate <=> Diphosphate + UDP-glucose (R00289, EC 2.7.7.9). Catalysed by UTP--glucose-1-phosphate uridylyltransferase: galU (DXT74_21880).
